Lactobacillus agilis strain UMNLA3 (Tjmoutinho/Lactobacillus): Cysteine and methionine metabolism
Organism: Ligilactobacillus agilis
11 reactions and 10 genes.
The model file names no subsystems; reactions are grouped by the subsystem or pathway that their identifiers have in BiGG, VMH, KEGG or MetaCyc, so a group may be only a fragment of its pathway.

- H2O + 5-Methylthioadenosine ⇌ Adenine + 5-Methylthio-D-ribose in the cytosol. Methylthioadenosine methylthioribohydrolase (EC 3.2.2.16, 3.2.2.9), encoded by 1601_._17_._peg_._945 and 1601_._17_._peg_._945.
- H2O + S-Adenosyl-homocysteine ⇌ Adenine + S-Ribosylhomocysteine in the cytosol. S-Adenosyl-L-homocysteine homocysteinylribohydrolase (EC 3.2.2.9), encoded by 1601_._17_._peg_._945 and 1601_._17_._peg_._945.
- H2S + O-Acetyl-L-serine → Acetate + L-Cysteine in the cytosol. O3-acetyl-L-serine:hydrogen-sulfide 2-amino-2-carboxyethyltransferase (EC 2.5.1.47, 2.5.1.65), encoded by 1601_._17_._peg_._749.
- Acetyl-CoA + L-Homoserine → CoA + O-Acetyl-L-homoserine in the cytosol. Acetyl-CoA:L-homoserine O-acetyltransferase (EC 2.3.1.31), encoded by 1601_._17_._peg_._1074.
- H2S2O3 + O-Acetyl-L-homoserine + trdrd → Acetate + H+ + Sulfite + Homocysteine + trdox in the cytosol. O-acetyl-L-homoserine acetate-lyase (L-homocysteine forming), encoded by 1601_._17_._peg_._460.
- S-Adenosyl-L-methionine + Homocysteine → S-Adenosyl-homocysteine + L-Methionine + H+ in the cytosol. S-Adenosyl-L-methionine:L-homocysteine S-methyltransferase (EC 2.1.1.10), encoded by 1601_._17_._peg_._1510.
- H2O + ATP + L-Methionine → Phosphate + PPi + S-Adenosyl-L-methionine + H+ in the cytosol. ATP:L-methionine S-adenosyltransferase (EC 2.5.1.6), encoded by 1601_._17_._peg_._2051.
- H2S + O-Acetyl-L-homoserine → Acetate + Homocysteine in the cytosol. O-acetyl-L-homoserine:hydrogen sulfide S-(3-amino-3-carboxypropyl)transferase (EC 2.5.1.49, 4.2.99.10), encoded by 1601_._17_._peg_._460.
- NAD + 3-Mercaptolactate ⇌ NADH + H+ + Mercaptopyruvate in the cytosol. 3-Mercaptolactate:NAD+ oxidoreductase (EC 1.1.1.27), encoded by 1601_._17_._peg_._1986 or 1601_._17_._peg_._419.
- Succinyl-CoA + L-Homoserine → CoA + O-Succinyl-L-homoserine in the cytosol. Succinyl-CoA:L-homoserine O-succinyltransferase (EC 2.3.1.46), encoded by 1601_._17_._peg_._459 or 1601_._17_._peg_._748.
- H2S + O-Succinyl-L-homoserine → Succinate + Homocysteine in the cytosol. O4-succinyl-L-homoserine:hydrogen sulfide S-(3-amino-3-carboxypropyl)transferase (EC 2.5.1.-, 2.5.1.48), encoded by 1601_._17_._peg_._460.

Genes: 1601_._17_._peg_._945, 1601_._17_._peg_._1510, 1601_._17_._peg_._749, 1601_._17_._peg_._460, 1601_._17_._peg_._2051, 1601_._17_._peg_._1074, 1601_._17_._peg_._1986, 1601_._17_._peg_._419, 1601_._17_._peg_._459, 1601_._17_._peg_._748